Biosynthesis of various siderophores - Curtobacterium sp. SGAir0471
KEGG pathway cug00975
Organism: Curtobacterium sp. SGAir0471 (Prokaryotes > Bacteria > Actinomycetota > Curtobacterium)
The steps and any description are KEGG's general ones. This genome's genes are matched to them by orthology.
Class: Metabolism > Biosynthesis of other secondary metabolites

Reactions
- Cadaverine + FADH2 + Oxygen <=> N-Hydroxycadaverine + FAD + H2O (R13598, EC 1.14.13.-). Catalysed by putrescine/cadaverine/1,3-diaminopropane N-hydroxylase: C1N91_10015.

Other genes on the map
- C1N91_10020: pyridoxal-dependent decarboxylase [K28682; EC 4.1.1.18]
